Galactose metabolism in Frankia alni (strain ACN14a)
Subsystem of Path2Models BMID000000141887, a genome-scale metabolic model of Frankia alni (strain ACN14a). It holds 23 reactions and 29 genes.
The model assigns no subsystems; reactions are grouped by the KEGG pathway of their KEGG reaction, so a group may be only a fragment of its pathway. Arrows are two-way because the pipeline did not curate directions.

- alpha-D-glucose 6-phosphate(2-) ⇌ alpha-D-glucose 1-phosphate(2-) in the intracellular. alpha-D-Glucose 1-phosphate 1,6-phosphomutase (EC 5.4.2.10, 5.4.2.2, 5.4.2.5, 5.4.2.6, 5.4.2.8), encoded by FRAAL1935 or MetaCyc_GJ82_1248_MONOMER or MetaCyc_GJ82_1900_MONOMER.
- H(+) + diphosphate(3-) + UDP-D-glucose(2-) ⇌ H(+) + UTP (3-) + alpha-D-glucose 1-phosphate(2-) in the intracellular. UTP:alpha-D-glucose-1-phosphate uridylyltransferase (EC 2.7.7.9), encoded by FRAAL6397 or MetaCyc_GJ82_6292_MONOMER.
- alpha-D-galactose 1-phosphate(2-) + UDP-D-glucose(2-) ⇌ alpha-D-glucose 1-phosphate(2-) + UDP-alpha-D-galactose in the intracellular. UDP-glucose:alpha-D-galactose-1-phosphate uridylyltransferase (EC 2.7.7.12), encoded by FRAAL5627 or MetaCyc_GJ82_5536_MONOMER.
- UDP-D-glucose(2-) ⇌ UDP-alpha-D-galactose in the intracellular. UDP-glucose 4-epimerase (EC 5.1.3.2), encoded by FRAAL0508 or FRAAL0977 or FRAAL1490 or FRAAL1626 or FRAAL5746 or MetaCyc_GJ82_2544_MONOMER or MetaCyc_GJ82_5905_MONOMER or MetaCyc_GJ82_502_MONOMER or MetaCyc_GJ82_958_MONOMER or MetaCyc_GJ82_1462_MONOMER or MetaCyc_GJ82_1598_MONOMER or MetaCyc_GJ82_5651_MONOMER or MetaCyc_GJ82_6154_MONOMER.
- H(+) + diphosphate(3-) + UDP-alpha-D-galactose ⇌ H(+) + UTP (3-) + alpha-D-galactose 1-phosphate(2-) in the intracellular. UTP:alpha-D-galactose-1-phosphate uridylyltransferase (EC 2.7.7.10), encoded by FRAAL5627.
- H(+) + alpha-D-galactose 1-phosphate(2-) + ADP ⇌ ATP + D-galactopyranose in the intracellular. ATP:D-galactose 1-phosphotransferase (EC 2.7.1.6), encoded by FRAAL5626.
- raffinose + D-galactopyranose ⇌ stachyose + H2O in the intracellular. R03634 (EC 3.2.1.22), encoded by FRAAL4014.
- melibiose + D-galactopyranose ⇌ manninotriose + H2O in the intracellular. R05549 (EC 3.2.1.22), encoded by FRAAL4014.
- H2O + raffinose ⇌ sucrose + D-galactopyranose in the intracellular. Raffinose galactohydrolase (EC 3.2.1.22), encoded by FRAAL4014.
- H2O + 3-beta-D-galactosyl-sn-glycerol ⇌ alditol + D-galactopyranose in the intracellular. Galactosylglycerol galactohydrolase (EC 3.2.1.22), encoded by FRAAL4014.
- H2O + Epimelibiose ⇌ D-mannopyranose + D-galactopyranose in the intracellular. Epimelibiose galactohydrolase (EC 3.2.1.22), encoded by FRAAL4014.
- H2O + 1-O-β-D-glucopyranosyl-D-mannitol ⇌ D-glucitol + D-galactopyranose in the intracellular. Melibiitol galactohydrolase (EC 3.2.1.22), encoded by FRAAL4014.
- H2O + alpha-D-galactosyl-(1->3)-1D-myo-inositol ⇌ myo-inositol + D-galactopyranose in the intracellular. 3-O-alpha-D-Galactosyl-1D-myo-inositol galactohydrolase (EC 3.2.1.22), encoded by FRAAL4014.
- H2O + dioxygen + D-galactopyranose ⇌ H(+) + D-galactonate + hydrogen peroxide in the intracellular. D-Galactose:oxygen 6-oxidoreductase (EC 1.1.3.9), encoded by FRAAL1593.
- melibiose + H2O ⇌ D-glucopyranose + D-galactopyranose in the intracellular. melibiose galactohydrolase (EC 3.2.1.20, 3.2.1.22), encoded by FRAAL4014.
- sucrose + H2O ⇌ beta-D-fructofuranose + D-glucopyranose in the intracellular. sucrose glucohydrolase (EC 3.2.1.10, 3.2.1.20, 3.2.1.26, 3.2.1.48), encoded by FRAAL1845.
- 2 H(+) + D-tagatose 1,6-bisphosphate + UDP ⇌ UTP (3-) + D-tagatofuranose 6-phosphate(2-) in the intracellular. UTP:D-Tagatose 6-phosphate 1-phosphotransferase (EC 2.7.1.11), encoded by FRAAL4376 or FRAAL5084.
- H(+) + D-tagatose 1,6-bisphosphate + ADP ⇌ ATP + D-tagatofuranose 6-phosphate(2-) in the intracellular. ATP:D-tagatose-6-phosphate 1-phosphotransferase (EC 2.7.1.11, 2.7.1.144, 2.7.1.145, 2.7.1.56), encoded by FRAAL4376 or FRAAL5084.
- 2 H(+) + D-tagatose 1,6-bisphosphate + CDP ⇌ CTP(3-) + D-tagatofuranose 6-phosphate(2-) in the intracellular. CTP:D-Tagatose 6-phosphate 1-phosphotransferase (EC 2.7.1.11), encoded by FRAAL4376 or FRAAL5084.
- 2 H(+) + D-tagatose 1,6-bisphosphate + IDP ⇌ ITP(3-) + D-tagatofuranose 6-phosphate(2-) in the intracellular. ITP:D-Tagatose 6-phosphate 1-phosphotransferase (EC 2.7.1.11), encoded by FRAAL4376 or FRAAL5084.
- UDP-alpha-D-galactose ⇌ UDP-alpha-D-galactofuranose in the intracellular. UDP-D-galactopyranose furanomutase (EC 5.4.99.9), no gene assigned.
- H(+) + alpha-D-glucose 6-phosphate(2-) + ADP ⇌ ATP + alpha-D-glucose in the intracellular. ATP:alpha-D-glucose 6-phosphotransferase (EC 2.7.1.1, 2.7.1.2), encoded by FRAAL5091 or FRAAL5876 or FRAAL5682.
- H2O + alpha-D-glucose 6-phosphate(2-) ⇌ phosphate + alpha-D-glucose in the intracellular. alpha-D-Glucose 6-phosphate phosphohydrolase (EC 3.1.3.9), encoded by FRAAL5091 or FRAAL5682 or FRAAL5876.

Genes: FRAAL1935, MetaCyc_GJ82_1248_MONOMER, MetaCyc_GJ82_1900_MONOMER, FRAAL5091, FRAAL5876, FRAAL5682, FRAAL6397, MetaCyc_GJ82_6292_MONOMER, FRAAL4014, FRAAL4376, FRAAL5084, FRAAL1845, FRAAL0508, FRAAL0977, FRAAL1490, FRAAL1626, FRAAL5746, MetaCyc_GJ82_2544_MONOMER, MetaCyc_GJ82_5905_MONOMER, MetaCyc_GJ82_502_MONOMER, MetaCyc_GJ82_958_MONOMER, MetaCyc_GJ82_1462_MONOMER, MetaCyc_GJ82_1598_MONOMER, MetaCyc_GJ82_5651_MONOMER, MetaCyc_GJ82_6154_MONOMER, FRAAL5627, MetaCyc_GJ82_5536_MONOMER, FRAAL5626, FRAAL1593